De Novo Triacylglycerol Biosynthesis TG(19:0/i-24:0/i-24:0) (SMP0033600, PW034502)

Organism: Homo sapiens
Category: Metabolic

Summary:
A triglyceride (TG, triacylglycerol, TAG, or triacylglyceride) is an ester derived from glycerol and three fatty acids. Triglycerides are the main constituents of body fat in humans and other animals, as well as vegetable fat. They are also present in the blood to enable the bidirectional transference of adipose fat and blood glucose from the liver, and are a major component of human skin oils. (Wikipedia) De novo biosynthesis of triglycerides is also known as the phosphatidic acid pathway, and it is mainly associated with the liver and adipose tissue. All membrane-localized enzymes are coloured dark green in the image. First, dihydroxyacetone phosphate (or glycerone phosphate) from glycolysis is used by the cytosolic enzyme glycerol-3-phosphate dehydrogenase [NAD(+)] to synthesize sn-glycerol 3-phosphate. Second, the mitochondrial outer membrane enzyme glycerol-3-phosphate acyltransferase esterifies an acyl-group to the sn-1 position of sn-glycerol 3-phosphate to form 1-acyl-sn-glycerol 3-phosphate (lysophosphatidic acid or LPA). The next three steps are localized to the endoplasmic reticulum membrane. The enzyme 1-acyl-sn-glycerol-3-phosphate acyltransferase converts LPA into phosphatidic acid (1,2-diacyl-sn-glycerol 3-phosphate) by esterifying an acyl-group to the sn-2 position of the glycerol backbone. Next, magnesium-dependent phosphatidate phosphatase catalyzes the conversion of phosphatidic acid into diacylglycerol. Last, the enzyme diacylglycerol O-acyltransferase synthesizes triacylglycerol from diacylglycerol and a fatty acyl-CoA.

Reactions:
1. NADH + Dihydroxyacetone phosphate + Hydrogen Ion => NAD + Glycerol 3-phosphate; enzyme: Glycerol-3-phosphate dehydrogenase [NAD(+)], cytoplasmic (GPD1)
2. Nonadecanoyl-CoA + Glycerol 3-phosphate => Coenzyme A + LPA(19:0/0:0); enzyme: Glycerol-3-phosphate acyltransferase 1, mitochondrial (GPAM)
3. Isotetracosanoyl-CoA + LPA(19:0/0:0) => Coenzyme A + PA(19:0/i-24:0); enzyme: 1-acyl-sn-glycerol-3-phosphate acyltransferase alpha (AGPAT1)
4. Water + PA(19:0/i-24:0) => DG(19:0/i-24:0/0:0) + Phosphate; enzyme: Phosphatidate phosphatase LPIN1 (LPIN1)
5. Isotetracosanoyl-CoA + DG(19:0/i-24:0/0:0) => Coenzyme A + TG(19:0/i-24:0/i-24:0); enzyme: Diacylglycerol O-acyltransferase 1 (DGAT1)

Linked pathways:
Glycolysis via Dihydroxyacetone phosphate

Proteins:
Glycerol-3-phosphate acyltransferase 1, mitochondrial (GPAM, Q9HCL2); Glycerol-3-phosphate dehydrogenase [NAD(+)], cytoplasmic (GPD1, P21695); 1-acyl-sn-glycerol-3-phosphate acyltransferase alpha (AGPAT1, Q99943); Diacylglycerol O-acyltransferase 1 (DGAT1, O75907); Phosphatidate phosphatase LPIN1 (LPIN1, Q14693)

Metabolites:
Coenzyme A; DG(19:0/i-24:0/0:0); Dihydroxyacetone phosphate; Glycerol 3-phosphate; Hydrogen Ion; Isotetracosanoyl-CoA; LPA(19:0/0:0); NAD; NADH; Nonadecanoyl-CoA; PA(19:0/i-24:0); Phosphate; TG(19:0/i-24:0/i-24:0); Water

References:
PMID 18238778, PMID 21873652, PMID 16214399, PMID 8944226, PMID 24549054, PMID 7772607, PMID 14702039, PMID 17974005